A KEGG organism pathway
Organism: Ochrobactrum quorumnocens (Prokaryotes > Bacteria > Alphaproteobacteria > Ochrobactrum) (part 3 of 3)
Genes are placed on KEGG's reference pathway by orthology. The organism may not use every step.

Further reactions
- sn-Glycerol 3-phosphate <=> Glycerone phosphate. sn-Glycerol 3-phosphate + FAD <=> Glycerone phosphate + FADH2 (R00848, EC 1.1.5.3). Catalysed by glycerol-3-phosphate dehydrogenase: CES85_0222, CES85_2769, CES85_5827.
- sn-Glycerol 3-phosphate <=> 1-Acyl-sn-glycerol 3-phosphate. Acyl phosphate + sn-Glycerol 3-phosphate <=> 1-Acyl-sn-glycerol 3-phosphate + Orthophosphate (R12241, EC 2.3.1.275). Catalysed by acyl phosphate:glycerol-3-phosphate acyltransferase: plsY (CES85_3918).
- D-Ribulose 5-phosphate <=> D-Xylulose 5-phosphate (R01529, EC 5.1.3.1). Catalysed by ribulose-phosphate 3-epimerase: rpe (CES85_0912).
- 2-Polyprenyl-6-methoxyphenol <=> 2-Polyprenyl-6-methoxy-1,4-benzoquinone. 2-Polyprenyl-6-methoxyphenol + Oxygen <=> 2-Polyprenyl-6-methoxy-1,4-benzoquinone + H2O (R08773, EC 1.14.13.-). Catalysed by 2-octaprenyl-6-methoxyphenol hydroxylase: CES85_2484, CES85_3968.
- 2-Polyprenyl-6-methoxy-1,4-benzoquinone <=> 2-Polyprenyl-3-methyl-6-methoxy-1,4-benzoquinone. 2-Polyprenyl-6-methoxy-1,4-benzoquinone + S-Adenosyl-L-methionine <=> 2-Polyprenyl-3-methyl-6-methoxy-1,4-benzoquinone + S-Adenosyl-L-homocysteine (R08774). Catalysed by demethylmenaquinone methyltransferase / 2-methoxy-6-polyprenyl-1,4-benzoquinol methylase: CES85_1999.
- D-Fructose 1,6-bisphosphate <=> Glycerone phosphate + D-Glyceraldehyde 3-phosphate (R01068, EC 4.1.2.13). Catalysed by fructose-bisphosphate aldolase, class I: CES85_2115; fructose-bisphosphate aldolase, class II: fba (CES85_5812).
- D-Glyceraldehyde 3-phosphate <=> Glycerone phosphate (R01015, EC 5.3.1.1). Catalysed by triosephosphate isomerase (TIM): CES85_1276.
- D-Glyceraldehyde 3-phosphate <=> 3-Phospho-D-glyceroyl phosphate. D-Glyceraldehyde 3-phosphate + Orthophosphate + NAD+ <=> 3-Phospho-D-glyceroyl phosphate + NADH + H+ (R01061, EC 1.2.1.12). Catalysed by glyceraldehyde 3-phosphate dehydrogenase (phosphorylating): gap (CES85_2110).
- D-Glyceraldehyde 3-phosphate + D-Fructose 6-phosphate <=> D-Erythrose 4-phosphate + D-Xylulose 5-phosphate. D-Fructose 6-phosphate + D-Glyceraldehyde 3-phosphate <=> D-Erythrose 4-phosphate + D-Xylulose 5-phosphate (R01067, EC 2.2.1.1). Catalysed by transketolase: tkt (CES85_2109).
- D-Glyceraldehyde 3-phosphate + Sedoheptulose 7-phosphate <=> D-Xylulose 5-phosphate + D-Ribose 5-phosphate. Sedoheptulose 7-phosphate + D-Glyceraldehyde 3-phosphate <=> D-Ribose 5-phosphate + D-Xylulose 5-phosphate (R01641, EC 2.2.1.1). Catalysed by transketolase: tkt.
- D-Ribose 5-phosphate <=> 5-Phospho-alpha-D-ribose 1-diphosphate. ATP + D-Ribose 5-phosphate <=> AMP + 5-Phospho-alpha-D-ribose 1-diphosphate (R01049, EC 2.7.6.1). Catalysed by ribose-phosphate pyrophosphokinase: prs (CES85_1760).
- D-Ribose 5-phosphate <=> D-Ribulose 5-phosphate (R01056, EC 5.3.1.6). Catalysed by ribose 5-phosphate isomerase A: rpiA (CES85_1125).
- D-Glyceraldehyde 3-phosphate + Sedoheptulose 7-phosphate <=> D-Erythrose 4-phosphate + D-Fructose 6-phosphate. Sedoheptulose 7-phosphate + D-Glyceraldehyde 3-phosphate <=> D-Erythrose 4-phosphate + D-Fructose 6-phosphate (R08575, EC 2.2.1.2). Catalysed by transaldolase: fsa (CES85_2191).
- D-Fructose 6-phosphate <=> D-Fructose 1,6-bisphosphate. D-Fructose 1,6-bisphosphate + H2O <=> D-Fructose 6-phosphate + Orthophosphate (R00762, EC 3.1.3.11). Catalysed by fructose-1,6-bisphosphatase I: CES85_5811; fructose-1,6-bisphosphatase II / sedoheptulose-1,7-bisphosphatase: glpX (CES85_1411).
- 2-Oxoadipate <=> Glutaryl-CoA. 2-Oxoadipate + CoA + NAD+ <=> Glutaryl-CoA + CO2 + NADH + H+ (R01933, EC 1.2.1.-). Catalysed by dihydrolipoyl dehydrogenase: CES85_1261, CES85_2506, CES85_4240; 2-oxoglutarate dehydrogenase E2 component (dihydrolipoamide succinyltransferase): sucB.
- Glutaryl-CoA <=> Crotonoyl-CoA. Glutaryl-CoA + Electron-transferring flavoprotein <=> Crotonoyl-CoA + Reduced electron-transferring flavoprotein + CO2 (R02488, EC 1.3.8.6). Catalysed by glutaryl-CoA dehydrogenase: CES85_1208.
- Indole <=> L-Tryptophan. L-Serine + Indole <=> L-Tryptophan + H2O (R00674, EC 4.2.1.20). Catalysed by tryptophan synthase alpha chain: trpA; tryptophan synthase beta chain: trpB.
- L-Arginine <=> Urea + L-Ornithine. L-Arginine + H2O <=> L-Ornithine + Urea (R00551, EC 3.5.3.1). Catalysed by arginase: rocF (CES85_1841), CES85_4340.
- Agmatine <=> Putrescine. Agmatine + H2O <=> Putrescine + Urea (R01157, EC 3.5.3.11). Catalysed by agmatinase: speB (CES85_0832).
- Propanoyl-CoA <=> (S)-Methylmalonyl-CoA. ATP + Propanoyl-CoA + HCO3- <=> ADP + Orthophosphate + (S)-Methylmalonyl-CoA (R01859, EC 6.4.1.3). Catalysed by propionyl-CoA carboxylase alpha subunit: pccA (CES85_1326); propionyl-CoA carboxylase beta subunit: pccB (CES85_1325); acetyl-CoA/propionyl-CoA/long-chain acyl-CoA carboxylase, biotin carboxylase, biotin carboxyl carrier protein: CES85_3332.
- Prephenate <=> 3-(4-Hydroxyphenyl)pyruvate. Prephenate + NAD+ <=> 3-(4-Hydroxyphenyl)pyruvate + CO2 + NADH + H+ (R01728, EC 1.3.1.12). Catalysed by cyclohexadieny/prephenate dehydrogenase: CES85_2441; prephenate dehydrogenase: CES85_4412.
- Isocitrate <=> Oxalosuccinate. Isocitrate + NADP+ <=> Oxalosuccinate + NADPH + H+ (R01899, EC 1.1.1.42). Catalysed by isocitrate dehydrogenase: CES85_1336.
- Oxalosuccinate <=> 2-Oxoglutarate. Oxalosuccinate <=> 2-Oxoglutarate + CO2 (R00268, EC 1.1.1.42). Catalysed by isocitrate dehydrogenase: CES85_1336.
- (S)-Malate <=> Fumarate. (S)-Malate <=> Fumarate + H2O (R01082, EC 4.2.1.2). Catalysed by fumarate hydratase, class I: CES85_1025; fumarate hydratase, class II: fumC (CES85_4829).
- D-Glucose 1-phosphate <=> alpha-D-Glucose 6-phosphate (R00959, EC 5.4.2.2). Catalysed by phosphoglucomutase: pgm (CES85_0065).
- alpha-D-Glucose 6-phosphate <=> beta-D-Glucose 6-phosphate (R02739, EC 5.3.1.9). Catalysed by glucose-6-phosphate isomerase: pgi (CES85_0313); glucose-6-phosphate isomerase, archaeal: CES85_4678.
- beta-D-Glucose 6-phosphate <=> D-Glucono-1,5-lactone 6-phosphate. beta-D-Glucose 6-phosphate + NADP+ <=> D-Glucono-1,5-lactone 6-phosphate + NADPH + H+ (R02736, EC 1.1.1.363, 1.1.1.49). Catalysed by glucose-6-phosphate 1-dehydrogenase: zwf (CES85_4422).
- D-Glucono-1,5-lactone 6-phosphate <=> 6-Phospho-D-gluconate. D-Glucono-1,5-lactone 6-phosphate + H2O <=> 6-Phospho-D-gluconate (R02035, EC 3.1.1.31). Catalysed by 6-phosphogluconolactonase: pgl (CES85_4423); 6-phosphogluconolactonase: CES85_3826.
- 6-Phospho-D-gluconate <=> D-Ribulose 5-phosphate. 6-Phospho-D-gluconate + NADP+ <=> D-Ribulose 5-phosphate + CO2 + NADPH + H+ (R01528, EC 1.1.1.44). Catalysed by 6-phosphogluconate dehydrogenase: gnd (CES85_5558).
- 6-Phospho-D-gluconate <=> D-Ribulose 5-phosphate. 6-Phospho-D-gluconate + NAD+ <=> D-Ribulose 5-phosphate + CO2 + NADH + H+ (R10221, EC 1.1.1.343). Catalysed by 6-phosphogluconate dehydrogenase: gnd.
- beta-D-Glucose 6-phosphate <=> D-Glucono-1,5-lactone 6-phosphate. beta-D-Glucose 6-phosphate + NAD+ <=> D-Glucono-1,5-lactone 6-phosphate + NADH + H+ (R10907, EC 1.1.1.363). Catalysed by glucose-6-phosphate 1-dehydrogenase: zwf.
- alpha-D-Glucose 6-phosphate <=> beta-D-Fructose 6-phosphate (R02740, EC 5.3.1.9). Catalysed by glucose-6-phosphate isomerase: pgi; glucose-6-phosphate isomerase, archaeal: CES85_4678.
- alpha-D-Glucose 6-phosphate <=> D-Fructose 6-phosphate (R13199, EC 5.3.1.9). Catalysed by glucose-6-phosphate isomerase: pgi; glucose-6-phosphate isomerase, archaeal: CES85_4678.
- D-Glucose 1-phosphate <=> D-Glucose 6-phosphate (R08639, EC 5.4.2.2). Catalysed by phosphoglucomutase: pgm.
- D-Glucose 6-phosphate <=> D-Glucose. ATP + D-Glucose <=> ADP + D-Glucose 6-phosphate (R00299, EC 2.7.1.2). Catalysed by glucokinase: glk (CES85_1980).
- D-Glucono-1,5-lactone <=> D-Gluconic acid. D-Glucono-1,5-lactone + H2O <=> D-Gluconic acid (R01519, EC 3.1.1.17). Catalysed by gluconolactonase: CES85_4016.
- D-Gluconic acid <=> 6-Phospho-D-gluconate. ATP + D-Gluconic acid <=> ADP + 6-Phospho-D-gluconate (R01737, EC 2.7.1.12). Catalysed by gluconokinase: gntK (CES85_4144).
- D-Glucose <=> D-Glucono-1,5-lactone. D-Glucose + Ubiquinone <=> D-Glucono-1,5-lactone + Ubiquinol (R06620, EC 1.1.5.2). Catalysed by quinoprotein glucose dehydrogenase: CES85_0241.
- D-Glucose 6-phosphate <=> D-Fructose 6-phosphate (R00771, EC 5.3.1.9). Catalysed by glucose-6-phosphate isomerase: pgi; glucose-6-phosphate isomerase, archaeal: CES85_4678.
- 1D-myo-Inositol 3-phosphate <=> myo-Inositol. 1D-myo-Inositol 3-phosphate + H2O <=> myo-Inositol + Orthophosphate (R01187, EC 3.1.3.25). Catalysed by myo-inositol-1(or 4)-monophosphatase: suhB (CES85_2094), CES85_3114, CES85_4073, CES85_4807.
- myo-Inositol <=> 2,4,6/3,5-Pentahydroxycyclohexanone. myo-Inositol + NAD+ <=> 2,4,6/3,5-Pentahydroxycyclohexanone + NADH + H+ (R01183, EC 1.1.1.18). Catalysed by myo-inositol 2-dehydrogenase / D-chiro-inositol 1-dehydrogenase: idhA (CES85_4080), CES85_4527.
- L-Homoserine <=> O-Succinyl-L-homoserine. Succinyl-CoA + L-Homoserine <=> CoA + O-Succinyl-L-homoserine (R01777, EC 2.3.1.46). Catalysed by homoserine O-succinyltransferase/O-acetyltransferase: metA (CES85_4210).
- Succinate <=> Succinyl-CoA. ATP + Succinate + CoA <=> ADP + Orthophosphate + Succinyl-CoA (R00405, EC 6.2.1.5). Catalysed by succinyl-CoA synthetase alpha subunit: sucD_2 (CES85_2512); succinyl-CoA synthetase beta subunit: sucC (CES85_2513).
- Succinate <=> Fumarate. Quinone + Succinate <=> Hydroquinone + Fumarate (R02164, EC 1.3.5.1). Catalysed by succinate dehydrogenase flavoprotein subunit: sdhA (CES85_2490); succinate dehydrogenase iron-sulfur subunit: CES85_2489; succinate dehydrogenase cytochrome b subunit: sdhC (CES85_2492); succinate dehydrogenase membrane anchor subunit: sdhD (CES85_2491).
- Succinate <=> Succinyl-CoA. Succinyl-CoA + Acetate <=> Acetyl-CoA + Succinate (R10343, EC 2.8.3.18). Catalysed by succinyl-CoA:acetate CoA-transferase: CES85_1181.
- L-Threonine <=> Glycine. L-Threonine <=> Glycine + Acetaldehyde (R00751, EC 4.1.2.48). Catalysed by threonine aldolase: psald (CES85_5489).
- L-Threonine <=> 2-Oxobutanoate. L-Threonine <=> 2-Oxobutanoate + Ammonia (R00996, EC 4.3.1.19). Catalysed by threonine dehydratase: ilvA, eutB, CES85_5761.
- Penicillin <=> 6-Aminopenicillanate. Penicillin + H2O <=> Carboxylate + 6-Aminopenicillanate (R02170, EC 3.5.1.11). Catalysed by penicillin G amidase: CES85_4692.
- Fe-coproporphyrin III <=> Coproporphyrin III. Fe-coproporphyrin III + 2 H+ <=> Coproporphyrin III + Fe2+ (R11329, EC 4.99.1.9). Catalysed by protoporphyrin/coproporphyrin ferrochelatase: hemH.
- Aminofructose 6-phosphate <=> Iminoerythrose 4-phosphate. Aminofructose 6-phosphate + D-Ribose 5-phosphate <=> Iminoerythrose 4-phosphate + Sedoheptulose 7-phosphate (R06590, EC 2.2.1.1). Catalysed by transketolase: tkt.
- AMP <=> ADP. ATP + AMP <=> 2 ADP (R00127, EC 2.7.4.3). Catalysed by adenylate kinase: CES85_1355.
- IMP <=> 1-(5'-Phosphoribosyl)-5-formamido-4-imidazolecarboxamide. IMP + H2O <=> 1-(5'-Phosphoribosyl)-5-formamido-4-imidazolecarboxamide (R01127, EC 3.5.4.10). Catalysed by phosphoribosylaminoimidazolecarboxamide formyltransferase / IMP cyclohydrolase: purH (CES85_2204).
- IMP <=> Xanthosine 5'-phosphate. IMP + NAD+ + H2O <=> Xanthosine 5'-phosphate + NADH + H+ (R01130, EC 1.1.1.205). Catalysed by IMP dehydrogenase: guaB (CES85_4795).
- Xanthosine 5'-phosphate <=> Xanthine. Xanthosine 5'-phosphate + Diphosphate <=> Xanthine + 5-Phospho-alpha-D-ribose 1-diphosphate (R02142, EC 2.4.2.22, 2.4.2.8). Catalysed by hypoxanthine phosphoribosyltransferase: hpt (CES85_2438); xanthine phosphoribosyltransferase: CES85_1166.
- Xanthosine 5'-phosphate <=> Xanthosine. Xanthosine 5'-phosphate + H2O <=> Xanthosine + Orthophosphate (R02719, EC 3.1.3.5). Catalysed by 5'/3'-nucleotidase: surE (CES85_0952), CES85_3647.
- Xanthosine <=> Xanthine. Xanthosine + H2O <=> Xanthine + D-Ribose (R02143, EC 3.2.2.1). Catalysed by purine nucleosidase: CES85_4910.
- L-Asparagine <=> L-Aspartate. L-Asparagine + H2O <=> L-Aspartate + Ammonia (R00485, EC 3.5.1.1). Catalysed by L-asparaginase: CES85_5253.
- Sulfate <=> Adenylyl sulfate. ATP + Sulfate <=> Diphosphate + Adenylyl sulfate (R00529, EC 2.7.7.4). Catalysed by bifunctional enzyme CysN/CysC: CES85_0213, CES85_5323; sulfate adenylyltransferase subunit 2: CES85_0212, CES85_5322.
- L-Asparagine <=> L-Aspartate. ATP + L-Aspartate + L-Glutamine + H2O <=> AMP + Diphosphate + L-Asparagine + L-Glutamate (R00578, EC 6.3.5.4). Catalysed by asparagine synthase (glutamine-hydrolysing): asnB (CES85_5397).
- N-Acetylornithine <=> L-Ornithine. N-Acetylornithine + H2O <=> Acetate + L-Ornithine (R00669, EC 3.5.1.16). Catalysed by acetylornithine deacetylase: argE (CES85_3103).
- Ethanol <=> Acetaldehyde. Ethanol + NADP+ <=> Acetaldehyde + NADPH + H+ (R00746, EC 1.1.1.2). Catalysed by alcohol dehydrogenase (NADP+): adhc1 (CES85_2940).
- Ethanol <=> Acetaldehyde. Ethanol + NAD+ <=> Acetaldehyde + NADH + H+ (R00754, EC 1.1.1.1). Catalysed by S-(hydroxymethyl)glutathione dehydrogenase / alcohol dehydrogenase: CES85_0147; alcohol dehydrogenase, propanol-preferring: CES85_0226.
- 5-Phosphoribosylamine <=> 5-Phospho-alpha-D-ribose 1-diphosphate. 5-Phosphoribosylamine + Diphosphate + L-Glutamate <=> L-Glutamine + 5-Phospho-alpha-D-ribose 1-diphosphate + H2O (R01072, EC 2.4.2.14). Catalysed by amidophosphoribosyltransferase: purF (CES85_0504).
- L-Leucine <=> 4-Methyl-2-oxopentanoate. L-Leucine + 2-Oxoglutarate <=> 4-Methyl-2-oxopentanoate + L-Glutamate (R01090, EC 2.6.1.42). Catalysed by branched-chain amino acid aminotransferase: ilvE, CES85_4134.
- alpha-D-Glucose <=> beta-D-Glucose (R01602, EC 5.1.3.3). Catalysed by aldose 1-epimerase: CES85_0920, CES85_2647.
- beta-D-Glucose <=> beta-D-Glucose 6-phosphate. ATP + beta-D-Glucose <=> ADP + beta-D-Glucose 6-phosphate (R01600, EC 2.7.1.2). Catalysed by glucokinase: glk.
- Apo-[acyl-carrier protein] <=> Acyl-carrier protein. CoA + Apo-[acyl-carrier protein] <=> Adenosine 3',5'-bisphosphate + Acyl-carrier protein (R01625, EC 2.7.8.7). Catalysed by holo-[acyl-carrier protein] synthase: acpS (CES85_0694).
- alpha-D-Glucose <=> alpha-D-Glucose 6-phosphate. ATP + alpha-D-Glucose <=> ADP + alpha-D-Glucose 6-phosphate (R01786, EC 2.7.1.2). Catalysed by glucokinase: glk.
- (S)-3-Hydroxybutanoyl-CoA <=> Acetoacetyl-CoA. (S)-3-Hydroxybutanoyl-CoA + NAD+ <=> Acetoacetyl-CoA + NADH + H+ (R01975, EC 1.1.1.35). Catalysed by 3-hydroxyacyl-CoA dehydrogenase / enoyl-CoA hydratase / 3-hydroxybutyryl-CoA epimerase: CES85_4445.
- N-Acetylornithine <=> N-Acetyl-L-glutamate 5-semialdehyde. N-Acetylornithine + 2-Oxoglutarate <=> N-Acetyl-L-glutamate 5-semialdehyde + L-Glutamate (R02283, EC 2.6.1.11). Catalysed by acetylornithine/N-succinyldiaminopimelate aminotransferase: argD (CES85_0327).
- (R,R)-Butane-2,3-diol <=> (R)-Acetoin. (R,R)-Butane-2,3-diol + NAD+ <=> (R)-Acetoin + NADH + H+ (R02946, EC 1.1.1.4). Catalysed by (R,R)-butanediol dehydrogenase / meso-butanediol dehydrogenase / diacetyl reductase: CES85_2891; meso-butanediol dehydrogenase / (S,S)-butanediol dehydrogenase / diacetyl reductase: CES85_1031, budC, CES85_3539.
- (S)-3-Hydroxybutanoyl-CoA <=> Crotonoyl-CoA. (S)-3-Hydroxybutanoyl-CoA <=> Crotonoyl-CoA + H2O (R03026, EC 4.2.1.150, 4.2.1.17). Catalysed by enoyl-CoA hydratase: CES85_2745, CES85_5783; short-chain-enoyl-CoA hydratase: CES85_2560, CES85_5660; 3-hydroxyacyl-CoA dehydrogenase / enoyl-CoA hydratase / 3-hydroxybutyryl-CoA epimerase: CES85_4445.
- Links (S)-2-Methylbutanoyl-CoA and CoA. (S)-2-Methylbutanoyl-CoA + Enzyme N6-(dihydrolipoyl)lysine <=> CoA + [Dihydrolipoyllysine-residue (2-methylpropanoyl)transferase] S-(2-methylbutanoyl)dihydrolipoyllysine (R03174, EC 2.3.1.168). Catalysed by 2-oxoisovalerate dehydrogenase E2 component (dihydrolipoyl transacylase): bkdB (CES85_4239).
- (S,S)-Butane-2,3-diol <=> (S)-Acetoin. (S,S)-Butane-2,3-diol + NAD+ <=> (S)-Acetoin + NADH + H+ (R03707, EC 1.1.1.76). Catalysed by meso-butanediol dehydrogenase / (S,S)-butanediol dehydrogenase / diacetyl reductase: CES85_1031, budC, CES85_3539.
- 5-Phosphoribosylamine <=> 5'-Phosphoribosylglycinamide. ATP + 5-Phosphoribosylamine + Glycine <=> ADP + Orthophosphate + 5'-Phosphoribosylglycinamide (R04144, EC 6.3.4.13). Catalysed by phosphoribosylamine---glycine ligase: purD (CES85_0464).
- 5'-Phosphoribosylglycinamide <=> 5'-Phosphoribosyl-N-formylglycinamide. 10-Formyltetrahydrofolate + 5'-Phosphoribosylglycinamide <=> Tetrahydrofolate + 5'-Phosphoribosyl-N-formylglycinamide (R04325, EC 2.1.2.2). Catalysed by phosphoribosylglycinamide formyltransferase 1: purN (CES85_0747).
- 5'-Phosphoribosyl-N-formylglycinamide <=> 2-(Formamido)-N1-(5'-phosphoribosyl)acetamidine. ATP + 5'-Phosphoribosyl-N-formylglycinamide + L-Glutamine + H2O <=> ADP + Orthophosphate + 2-(Formamido)-N1-(5'-phosphoribosyl)acetamidine + L-Glutamate (R04463, EC 6.3.5.3). Catalysed by phosphoribosylformylglycinamidine synthase subunit PurS: purS (CES85_0904); phosphoribosylformylglycinamidine synthase subunit PurQ / glutaminase: purQ; phosphoribosylformylglycinamidine synthase subunit PurL: purL (CES85_0897).
- 2-(Formamido)-N1-(5'-phosphoribosyl)acetamidine <=> Aminoimidazole ribotide. ATP + 2-(Formamido)-N1-(5'-phosphoribosyl)acetamidine <=> ADP + Orthophosphate + Aminoimidazole ribotide (R04208, EC 6.3.3.1). Catalysed by phosphoribosylformylglycinamidine cyclo-ligase: purM (CES85_0748).
- Aminoimidazole ribotide <=> 5-Carboxyamino-1-(5-phospho-D-ribosyl)imidazole. ATP + Aminoimidazole ribotide + HCO3- <=> ADP + Orthophosphate + 5-Carboxyamino-1-(5-phospho-D-ribosyl)imidazole (R07404, EC 6.3.4.18). Catalysed by 5-(carboxyamino)imidazole ribonucleotide synthase: purK (CES85_2131).
- 5-Carboxyamino-1-(5-phospho-D-ribosyl)imidazole <=> 1-(5-Phospho-D-ribosyl)-5-amino-4-imidazolecarboxylate (R07405, EC 5.4.99.18). Catalysed by 5-(carboxyamino)imidazole ribonucleotide mutase: purE (CES85_2130).
- 1-(5-Phospho-D-ribosyl)-5-amino-4-imidazolecarboxylate <=> 1-(5'-Phosphoribosyl)-5-amino-4-(N-succinocarboxamide)-imidazole. ATP + 1-(5-Phospho-D-ribosyl)-5-amino-4-imidazolecarboxylate + L-Aspartate <=> ADP + Orthophosphate + 1-(5'-Phosphoribosyl)-5-amino-4-(N-succinocarboxamide)-imidazole (R04591, EC 6.3.2.6). Catalysed by phosphoribosylaminoimidazole-succinocarboxamide synthase: purC (CES85_0906).
- 1-(5'-Phosphoribosyl)-5-amino-4-(N-succinocarboxamide)-imidazole <=> 1-(5'-Phosphoribosyl)-5-amino-4-imidazolecarboxamide. 1-(5'-Phosphoribosyl)-5-amino-4-(N-succinocarboxamide)-imidazole <=> Fumarate + 1-(5'-Phosphoribosyl)-5-amino-4-imidazolecarboxamide (R04559, EC 4.3.2.2). Catalysed by adenylosuccinate lyase: purB (CES85_0911).
- 1-(5'-Phosphoribosyl)-5-amino-4-imidazolecarboxamide <=> 1-(5'-Phosphoribosyl)-5-formamido-4-imidazolecarboxamide. 10-Formyltetrahydrofolate + 1-(5'-Phosphoribosyl)-5-amino-4-imidazolecarboxamide <=> Tetrahydrofolate + 1-(5'-Phosphoribosyl)-5-formamido-4-imidazolecarboxamide (R04560, EC 2.1.2.3). Catalysed by phosphoribosylaminoimidazolecarboxamide formyltransferase / IMP cyclohydrolase: purH.
- (2S,3S)-3-Hydroxy-2-methylbutanoyl-CoA <=> 2-Methylacetoacetyl-CoA. (2S,3S)-3-Hydroxy-2-methylbutanoyl-CoA + NAD+ <=> 2-Methylacetoacetyl-CoA + NADH + H+ (R04203, EC 1.1.1.35). Catalysed by 3-hydroxyacyl-CoA dehydrogenase / enoyl-CoA hydratase / 3-hydroxybutyryl-CoA epimerase: CES85_4445.
- (2S,3S)-3-Hydroxy-2-methylbutanoyl-CoA <=> 2-Methylbut-2-enoyl-CoA. (2S,3S)-3-Hydroxy-2-methylbutanoyl-CoA <=> 2-Methylbut-2-enoyl-CoA + H2O (R04204, EC 4.2.1.17). Catalysed by enoyl-CoA hydratase: CES85_2745, CES85_5783; 3-hydroxyacyl-CoA dehydrogenase / enoyl-CoA hydratase / 3-hydroxybutyryl-CoA epimerase: CES85_4445.
- 2-Octaprenyl-6-methoxy-1,4-benzoquinone <=> 2-Octaprenyl-3-methyl-6-methoxy-1,4-benzoquinone. 2-Octaprenyl-6-methoxy-1,4-benzoquinone + S-Adenosyl-L-methionine <=> 2-Octaprenyl-3-methyl-6-methoxy-1,4-benzoquinone + S-Adenosyl-L-homocysteine (R04990). Catalysed by demethylmenaquinone methyltransferase / 2-methoxy-6-polyprenyl-1,4-benzoquinol methylase: CES85_1999.
- 2-Octaprenyl-3-methyl-5-hydroxy-6-methoxy-1,4-benzoquinone <=> Ubiquinone-8. 2-Octaprenyl-3-methyl-5-hydroxy-6-methoxy-1,4-benzoquinone + S-Adenosyl-L-methionine <=> Ubiquinone-8 + S-Adenosyl-L-homocysteine (R05614, EC 2.1.1.64). Catalysed by 2-polyprenyl-6-hydroxyphenyl methylase / 3-demethylubiquinone-9 3-methyltransferase: ubiG.
- Ethanol <=> Acetaldehyde. Ethanol + Ubiquinone <=> Acetaldehyde + Ubiquinol (R09479, EC 1.1.5.5). Catalysed by alcohol dehydrogenase (quinone), cytochrome c subunit: CES85_4905.
- meso-2,3-Butanediol <=> (S)-Acetoin. meso-2,3-Butanediol + NAD+ <=> (S)-Acetoin + NADH + H+ (R10504, EC 1.1.1.-). Catalysed by (R,R)-butanediol dehydrogenase / meso-butanediol dehydrogenase / diacetyl reductase: CES85_2891.
- meso-2,3-Butanediol <=> (R)-Acetoin. meso-2,3-Butanediol + NAD+ <=> (R)-Acetoin + NADH + H+ (R10505, EC 1.1.1.-). Catalysed by meso-butanediol dehydrogenase / (S,S)-butanediol dehydrogenase / diacetyl reductase: CES85_1031, budC, CES85_3539.
- Very-long-chain acyl-CoA <=> Very-long-chain alpha-carboxyacyl-CoA. ATP + Very-long-chain acyl-CoA + HCO3- <=> ADP + Orthophosphate + Very-long-chain alpha-carboxyacyl-CoA (R13256, EC 6.4.1.-). Catalysed by acetyl-CoA/propionyl-CoA/long-chain acyl-CoA carboxylase, biotin carboxylase, biotin carboxyl carrier protein: CES85_3332.
- UDP-glucose <=> D-Glucose 1-phosphate. UTP + D-Glucose 1-phosphate <=> Diphosphate + UDP-glucose (R00289, EC 2.7.7.9). Catalysed by UTP--glucose-1-phosphate uridylyltransferase: galU (CES85_5499).
- D-Fructose <=> D-Fructose 6-phosphate. ATP + D-Fructose <=> ADP + D-Fructose 6-phosphate (R00760, EC 2.7.1.4). Catalysed by fructokinase: CES85_0128, CES85_3115.
- UDP-glucose <=> alpha,alpha'-Trehalose 6-phosphate. UDP-glucose + alpha-D-Glucose 6-phosphate <=> UDP + alpha,alpha'-Trehalose 6-phosphate (R02737, EC 2.4.1.15). Catalysed by trehalose 6-phosphate synthase: otsA (CES85_2907).
- alpha,alpha'-Trehalose 6-phosphate <=> alpha,alpha-Trehalose. alpha,alpha'-Trehalose 6-phosphate + H2O <=> alpha,alpha-Trehalose + Orthophosphate (R02778, EC 3.1.3.12). Catalysed by trehalose 6-phosphate phosphatase: otsB (CES85_2908).
- (S)-3-Methyl-2-oxopentanoic acid + Enzyme N6-(lipoyl)lysine <=> [Dihydrolipoyllysine-residue (2-methylpropanoyl)transferase] S-(2-methylbutanoyl)dihydrolipoyllysine + CO2 (R04225, EC 1.2.4.4). Catalysed by 2-oxoisovalerate dehydrogenase E1 component subunit alpha: CES85_4237; 2-oxoisovalerate dehydrogenase E1 component subunit beta: bkdA2 (CES85_4238); 2-oxoisovalerate dehydrogenase E1 component: CES85_3444, CES85_5785.
- Prephytoene diphosphate <=> all-trans-Phytoene + Diphosphate (R07270, EC 2.5.1.32). Catalysed by 15-cis-phytoene synthase: CES85_0960.
- Enzyme N6-(dihydrolipoyl)lysine + NAD+ <=> Enzyme N6-(lipoyl)lysine + NADH + H+ (R07618, EC 1.8.1.4). Catalysed by dihydrolipoyl dehydrogenase: CES85_1261, CES85_2506, CES85_4240.

Other genes on the map
- hss (CES85_5524): homospermidine synthase [K00808; EC 2.5.1.44]
- ppdK (CES85_0575): pyruvate, phosphate dikinase [K01006; EC 2.7.9.1]
- plsX (CES85_0810): fatty acid/phospholipid synthesis protein PlsX [K03621; EC 2.3.1.274]
- CES85_5797: 6-aminopenicillanic acid acyl-transferase family protein [K19200]
- CES85_5151: SCP-2 sterol transfer family protein [K24843]

Name of this pathway: Biosynthesis of secondary metabolites - Ochrobactrum quorumnocens
KEGG pathway och01110

Modules complete in this genome
- Valine/isoleucine biosynthesis, pyruvate => valine / 2-oxobutanoate => isoleucine (M00019)
- Cysteine biosynthesis, serine => cysteine (M00021)
- Shikimate pathway, phosphoenolpyruvate + erythrose-4P => chorismate (M00022)
- Tryptophan biosynthesis, chorismate => tryptophan (M00023)
- Histidine biosynthesis, PRPP => histidine (M00026)
- Glyoxylate cycle (M00012)
- Threonine biosynthesis, aspartate => homoserine => threonine (M00018)
- Leucine biosynthesis, 2-oxoisovalerate => 2-oxoisocaproate (M00432)
- dTDP-L-Rha biosynthesis, Glc-1P => dTDP-L-Rha (M00793)

Related pathways
- Glycolysis / Gluconeogenesis; Citrate cycle (TCA cycle); Pentose phosphate pathway; Ascorbate and aldarate metabolism; Ubiquinone and other terpenoid-quinone biosynthesis; Arginine biosynthesis; Purine metabolism; Alanine, aspartate and glutamate metabolism; Glycine, serine and threonine metabolism; Monobactam biosynthesis; Cysteine and methionine metabolism; Valine, leucine and isoleucine degradation; Valine, leucine and isoleucine biosynthesis; Lysine biosynthesis; Penicillin and cephalosporin biosynthesis; Carbapenem biosynthesis; Histidine metabolism; Tryptophan metabolism; Phenylalanine, tyrosine and tryptophan biosynthesis; Novobiocin biosynthesis; Phosphonate and phosphinate metabolism; Cyanoamino acid metabolism; Starch and sucrose metabolism; Streptomycin biosynthesis; Polyketide sugar unit biosynthesis; Acarbose and validamycin biosynthesis; Glycerophospholipid metabolism; Glyoxylate and dicarboxylate metabolism; Butanoate metabolism; Riboflavin metabolism; Pantothenate and CoA biosynthesis; Porphyrin metabolism; Terpenoid backbone biosynthesis; Carotenoid biosynthesis; Biosynthesis of various plant secondary metabolites
